Citric acid cycle in Bacillus cereus BAG2X1 1
Subsystem of AGORA2 Bacillus cereus BAG2X1 1, a genome-scale metabolic model of Bacillus cereus BAG2X1 1, version 2.01. It holds 25 reactions and 32 genes.

1. aconitase (half-reaction A, Citrate hydro-lyase) (ACONTa), EC 4.2.1.3
   Citrate ⇌ cis-Aconitate + H2O  (cytosol)
   Genes: ICU_RS08830 and (ICU_RS08830 or WP_000238586.1)

2. aconitase (half-reaction B, Isocitrate hydro-lyase) (ACONTb), EC 4.2.1.3
   cis-Aconitate + H2O ⇌ Isocitrate  (cytosol)
   Genes: ICU_RS08830 and (WP_000238586.1 or ICU_RS08830)

3. isocitrate dehydrogenase NAD irreversible (ICDHxi)
   Isocitrate + NAD+ → 2-Oxoglutarate + CO2 + NADH  (cytosol)

4. 2-oxoglutarate synthase (rev) (OOR2r), EC 1.2.7.3
   CO2 + Reduced ferredoxin + Succinyl-CoA ⇌ 2-Oxoglutarate + CoA + Oxidized ferredoxin + H+  (cytosol)
   Genes: 1053179.3.1623_14.peg or 1053179.3.1624_15.peg

5. 2-oxoglutarate dehydrogenase (r0163c), EC 1.2.4.2
   2-Oxoglutarate + H+ + Thiamine diphosphate → 3-Carboxy-1-hydroxypropyl-ThPP + CO2  (cytosol)
   Genes: 1053179.3.3637_11.peg or 1053179.3.3638_12.peg

6. 3-Carboxy-1-hydroxypropyl-ThPP:lipoamide (3CARLPDH), EC 1.2.4.2
   3-Carboxy-1-hydroxypropyl-ThPP + lipoamide ⇌ S-Succinyldihydrolipoamide + Thiamine diphosphate  (cytosol)
   Genes: 1053179.3.3637_11.peg or 1053179.3.3638_12.peg

7. Isocitrate Dehydrogenase (NADP) (ICDHy), EC 1.1.1.42
   Isocitrate + NADP+ → 2-Oxoglutarate + CO2 + NADPH  (cytosol)
   Genes: 1053179.3.4640_7.peg or 1053179.3.827_7.peg

8. Isocitrate lyase (ICL), EC 4.1.3.1
   Isocitrate → glyoxylate + Succinate  (cytosol)
   Genes: 1053179.3.3759_41.peg

9. succinate dehydrogenase (SUCD1i)
   FAD + Succinate → FADH2 + Fumarate  (cytosol)
   Genes: (ICU_RS04560 and (WP_001053555.1 or ICU_RS04550) and (WP_000676747.1 or ICU_RS04555)) or ICU_RS23925

10. fumarate reductase (FRD7), EC 1.3.99.1
   Fumarate + Ubiquinol-8 → Ubiquinone-8 + Succinate  (cytosol)

11. succinate dehydrogenase (irreversible) (SUCDi), EC 1.3.5.2
   Ubiquinone-8 + Succinate → Fumarate + Ubiquinol-8  (cytosol)
   Genes: 1053179.3.899_32.peg or 1053179.3.900_27.peg or 1053179.3.901_28.peg

12. Fumarase (FUM), EC 4.2.1.2
   Fumarate + H2O ⇌ L-malate  (cytosol)
   Genes: 1053179.3.3184_36.peg or 1053179.3.4344_34.peg

13. (S)-Malate:FAD oxidoreductase, irreversible (MALFADOi)
   FAD + L-malate → FADH2 + Oxaloacetate  (cytosol)
   Genes: ICU_RS11205 or WP_000069143.1

14. Malate Dehydrogenase (MDH), EC 1.1.1.299, 1.1.1.37
   L-malate + NAD+ ⇌ H+ + NADH + Oxaloacetate  (cytosol)
   Genes: 1053179.3.828_38.peg

15. ITP oxaloacetate carboxy lyase adding ITP phosphoenolpyruvate forming, irreversible (OAACLi)
   ITP(3-) + Oxaloacetate → CO2 + IDP(3-) + Phosphoenolpyruvate  (cytosol)
   Genes: WP_000911727.1 or ICU_RS07680

16. Oxaloacetate synthase, reversible (OAASr), EC 2.3.3.1, 2.3.3.3, 4.1.3.7
   Citrate + CoA + H+ ⇌ Acetyl-CoA + H2O + Oxaloacetate  (cytosol)
   Genes: 1053179.3.826.peg

17. phosphoenolpyruvate carboxykinase (PPCK), EC 4.1.1.49
   ATP + Oxaloacetate → ADP + CO2 + Phosphoenolpyruvate  (cytosol)
   Genes: ICU_RS03360

18. Malate dehydrogenase (ubiquinone 8 as acceptor) (MDH2), EC 1.1.5.4
   L-malate + Ubiquinone-8 → Oxaloacetate + Ubiquinol-8  (cytosol)
   Genes: 1053179.3.2251_40.peg

19. Malate dehydrogenase (menaquinone 8 as acceptor) (MDH3), EC 1.1.5.4
   L-malate + Menaquinone 8 → Menaquinol 8 + Oxaloacetate  (cytosol)
   Genes: 1053179.3.2251_40.peg

20. malic enzyme (NAD) (ME1), EC 1.1.1.38
   L-malate + NAD+ → CO2 + NADH + Pyruvate  (cytosol)
   Genes: ICU_RS15615 or WP_002095767.1

21. succinate dehydrogenase (irreversible) (menaquinone8) (SUCDimq)
   Menaquinone 8 + Succinate → Fumarate + Menaquinol 8  (cytosol)
   Genes: 1053179.3.899_32.peg or 1053179.3.900_27.peg or 1053179.3.901_28.peg

22. succinyl-CoA synthetase (ADP-forming) (SUCOAS), EC 6.2.1.5
   ATP + CoA + Succinate ⇌ ADP + phosphate + Succinyl-CoA  (cytosol)
   Genes: 1053179.3.1561_21.peg or 1053179.3.1562_20.peg

23. succinyl-CoA:enzyme N6-(dihydrolipoyl)lysine S-succinyltransferase, irreversible (r0556ci)
   dihydrolipoamide + Succinyl-CoA → S-Succinyldihydrolipoamide + CoA  (cytosol)
   Genes: 1053179.3.3637_11.peg or 1053179.3.3638_12.peg

24. Citrate Lyase (CITL), EC 4.1.3.6
   Citrate → Acetate + Oxaloacetate  (cytosol)

25. succinate dehyrdogenase (SUCD4), EC 1.3.99.1
   FADH2 + Ubiquinone-8 ⇌ FAD + Ubiquinol-8  (cytosol)
   Genes: (ICU_RS04560 and (WP_000676747.1 or ICU_RS04555)) or (ICU_RS04550 or WP_001053555.1)